BiGGr 562_61488: Glyoxylate Metabolism
Organism: Escherichia coli (genome 562.61488)
5 reactions and 4 genes.
The model file names no subsystems; reactions are grouped by the subsystem or pathway that their identifiers have in BiGG, VMH, KEGG or MetaCyc, so a group may be only a fragment of its pathway.

1. glycerate kinase, EC 2.7.1.31
   ATP(4-) + D-glycerate => 3-phosphonato-D-glycerate(3-) + ADP(3-) + hydron  (cytosol)
   Genes: EEGBOGML_01285

2. glyoxalate carboligase, EC 4.1.1.47
   2 glyoxylate + hydron => 2-hydroxy-3-oxopropanoate + CO2  (cytosol)
   Genes: EEGBOGML_01279

3. Glycolate dehydrogenase (NAD), EC 1.1.1.26, 1.1.1.29, 1.1.1.79
   glyoxylate + hydron + NADH(2-) => glycolate + NAD(1-)  (cytosol)
   Genes: EEGBOGML_04860 or EEGBOGML_03034

4. Glycolate dehydrogenase (NADP), EC 1.1.1.79
   glyoxylate + hydron + NADPH(4-) => glycolate + NADP(3-)  (cytosol)
   Genes: EEGBOGML_03034 or EEGBOGML_04860

5. Dehydroglycine Hydratase
   dehydroglycinate + H2O + hydron => glyoxylate + ammonium  (cytosol)
   Genes: none (spontaneous)

Genes: EEGBOGML_01279, EEGBOGML_04860, EEGBOGML_03034, EEGBOGML_01285